One subsystem of TRUNC_070 (petemeng/metagenomics-best-practices), a genome-scale metabolic model of an organism or community that the file does not name: 18 reactions and 11 genes.

reaction | equation | compartment | EC | gene rule | PMID
(S)-malate:NAD+ oxidoreductase | NAD + L-Malate ⇌ H+ + NADH + Oxaloacetate | cytosol | 1.1.1.37 | TRUNC_070__k141_49171_18 | -
(S)-Malate:CoA ligase (ADP-forming) | ATP + CoA + L-Malate → ADP + Phosphate + Malyl-CoA | cytosol | 6.2.1.9 | (TRUNC_070__k141_13458_22 or TRUNC_070__k141_20443_88) and (TRUNC_070__k141_13458_23 or TRUNC_070__k141_20443_89) | -
(3S)-3-carboxy-3-hydroxypropanoyl-CoA glyoxylate-lyase (acetyl-CoA-forming) | Malyl-CoA ⇌ Glyoxalate + Acetyl-CoA | cytosol | 4.1.3.24 | TRUNC_070__k141_13458_21 | -
L-Serine:glyoxylate aminotransferase | Glyoxalate + L-Serine ⇌ Glycine + Hydroxypyruvate | cytosol | 2.6.1.45 | - | -
5,10-Methylenetetrahydrofolate:glycine hydroxymethyltransferase | H2O + Glycine + 5-10-Methylenetetrahydrofolate ⇌ L-Serine + Tetrahydrofolate | cytosol | 2.1.2.1 | TRUNC_070__k141_50134_90 | -
5,10-methylenetetrahydromethanopterin:glycine hydroxymethyltransferase | L-Serine + H4MPT → H2O + Glycine + 5,10-Methylenetetrahydromethanopterin | cytosol | 2.1.2.1 | TRUNC_070__k141_50134_90 | - Closed in the default model.
formaldehyde thf binding | Formaldehyde + Tetrahydrofolate → H2O + 5-10-Methylenetetrahydrofolate | cytosol | - | - | -
D-Glycerate:NAD+ 2-oxidoreductase | NAD + Glycerate ⇌ H+ + NADH + Hydroxypyruvate | cytosol | 1.1.1.81 | TRUNC_070__k141_17028_12 or TRUNC_070__k141_20443_141 | -
D-Glycerate:NADP+ 2-oxidoreductase | NADP + Glycerate ⇌ H+ + NADPH + Hydroxypyruvate | cytosol | 1.1.1.81 | TRUNC_070__k141_17028_12 or TRUNC_070__k141_20443_141 | -
L-erythro-3-Methylmalyl-CoA glyoxylate-lyase (propanoyl-CoA-forming) | H+ + Glyoxalate + Propionyl-CoA ⇌ L-erythro-3-Methylmalyl-CoA | cytosol | 4.1.3.24 | TRUNC_070__k141_13458_21 | -
3-phospho-D-glycerate 1,2-phosphomutase | H+ + 1,3-Bisphospho-D-glycerate → DPG | cytosol | 5.4.2.11 | - | -
2,3-bisphospho-D-glycerate 2-phosphohydrolase | H2O + DPG → 2 H+ + Phosphate + 3-Phosphoglycerate | cytosol | 5.4.2.11 | - | -
2-Phospho-D-glycerate 2,3-phosphomutase | 2-Phospho-D-glycerate ⇌ 3-Phosphoglycerate | cytosol | 5.4.2.11 | - | -
3-(3,5-Diiodo-4-hydroxyphenyl)lactate:NAD+ oxidoreductase | NAD + 3-(3,5-Diiodo-4-hydroxyphenyl)lactate ⇌ H+ + NADH + 3,5-Diiodo-4-hydroxyphenylpyruvate | cytosol | 1.1.1.37 | TRUNC_070__k141_49171_18 | -
3-Phospho-D-erythronate hydro-lyase | 3-Phospho-D-erythronate ⇌ H2O + Phosphoenol-4-deoxy-3-tetrulosonate | cytosol | 4.2.1.11 | TRUNC_070__k141_16170_6 | -
ATP:(R)-glycerate 2-phosphotransferase | ATP + Glycerate → H+ + ADP + 2-Phospho-D-glycerate | cytosol | 2.7.1.165 | TRUNC_070__k141_17028_12 | -
2-phospho-D-glycerate hydro-lyase (phosphoenolpyruvate-forming) | 2-Phospho-D-glycerate ⇌ H2O + Phosphoenolpyruvate | cytosol | 4.2.1.11 | TRUNC_070__k141_16170_6 | -
phosphate:oxaloacetate carboxy-lyase (adding phosphate;phosphoenolpyruvate-forming) | CO2 + H2O + Phosphoenolpyruvate → H+ + Phosphate + Oxaloacetate | cytosol | 4.1.1.31 | TRUNC_070__k141_21507_121 | -

Genes: TRUNC_070__k141_49171_18, TRUNC_070__k141_21507_121, TRUNC_070__k141_13458_21, TRUNC_070__k141_16170_6, TRUNC_070__k141_50134_90, TRUNC_070__k141_13458_22, TRUNC_070__k141_20443_88, TRUNC_070__k141_13458_23, TRUNC_070__k141_20443_89, TRUNC_070__k141_17028_12, TRUNC_070__k141_20443_141

Subsystem: formaldehyde assimilation I (serine pathway)